Pantothenate and CoA biosynthesis in Bacillus vallismortis
Subsystem of 72361.9 (emmamglass/ProbioticsAndWomensHealth), a genome-scale metabolic model of Bacillus vallismortis. It holds 16 reactions and 19 genes.
The model file names no subsystems; reactions are grouped by the subsystem or pathway that their identifiers have in BiGG, VMH, KEGG or MetaCyc, so a group may be only a fragment of its pathway.
Gene identifiers with a prefix, such as bss:BSUW23_02405, appear to be sequence matches in KEGG and can belong to other species.

1. CoA:apo-[acyl-carrier-protein] pantetheinephosphotransferase (rxn06023_c), EC 2.7.8.-, 2.7.8.7
   CoA + apo-ACP <=> Adenosine 3-5-bisphosphate + ACP  (cytosol)
   Genes: bss:BSUW23_02405 or acti:UA75_21480 or bst:GYO_0570

2. Acetolactate Synthase (rxn33164_c), EC 2.2.1.6
   2 Pyruvate + H+ => ALCTT + CO2  (cytosol)
   Genes: bss:BSUW23_13720 or bsr:I33_2882 or bst:GYO_3960

3. 2,3-Dihydroxy-3-Methylbutanoate:Nadp+ Oxidoreductase (Isomerizing) (rxn33637_c), EC 1.1.1.86
   NADPH + H+ + ALCTT <=> NADP + 2,3-Dihydroxy-isovalerate  (cytosol)
   Genes: bsu:BSU28290

4. 2,3-Dihydroxy-3-methylbutanoate hydro-lyase (rxn32553_c), EC 4.2.1.9
   2,3-Dihydroxy-isovalerate => H2O + 3-Methyl-2-oxobutanoate  (cytosol)
   Genes: bsu:BSU21870

5. 3-CH3-2-OXOBUTANOATE-OH-CH3-XFER-RXN (rxn30578_c), EC 2.1.2.11
   H2O + 3-Methyl-2-oxobutanoate + 5-10-Methylenetetrahydrofolate <=> 2-Dehydropantoate + Tetrahydrofolate  (cytosol)
   Genes: bst:GYO_2469

6. (R)-Pantoate:NADP+ 2-oxidoreductase (rxn37906_c), EC 1.1.1.169
   Pantoate + NADP <=> NADPH + H+ + 2-Dehydropantoate  (cytosol)
   Genes: bss:BSUW23_07425 or bss:BSUW23_07780

7. ATP:pantothenate 4'-phosphotransferase (rxn02128_c), EC 2.7.1.33, 2.7.1.34
   Pantetheine + ATP <=> Phosphopantetheine + ADP + H+  (cytosol)
   Genes: bsu:BSU23760 or bss:BSUW23_00360

8. Pantetheine-Phosphate Adenylyltransferase (rxn32643_c), EC 2.7.7.3
   ATP + Phosphopantetheine => PPi + Dephospho-CoA  (cytosol)
   Genes: bsu:BSU15020

9. Dephospho-Coa Kinase (rxn33067_c), EC 2.7.1.24
   Dephospho-CoA + ATP => ADP + CoA + H+  (cytosol)
   Genes: amyc:CU254_22845 or bsy:I653_13880

10. Dephospho-CoA nucleotidohydrolase (rxn02176_c), EC 3.6.1.9
   H2O + Dephospho-CoA <=> AMP + 2 H+ + Phosphopantetheine  (cytosol)
   Genes: hay:C3V42_02875

11. ATP:pantothenate 4'-phosphotransferase (rxn03047_c), EC 2.7.1.33
   N-Pantothenoylcysteine + ATP <=> (R)-4'-Phosphopantothenoyl-L-cysteine + ADP + H+  (cytosol)
   Genes: bsu:BSU23760 or bss:BSUW23_00360

12. N-[(R)-4'-Phosphopantothenoyl]-L-cysteine carboxy-lyase (rxn02341_c), EC 4.1.1.36
   (R)-4'-Phosphopantothenoyl-L-cysteine + H+ => CO2 + Phosphopantetheine  (cytosol)
   Genes: bst:GYO_1919 or agw:QT03_C0001G0960

13. ATP:pantothenate 4-phosphotransferase (R03018_c)
   H2O [cytosol] + ATP [cytosol] + PAN [extracellular] => ADP [cytosol] + Phosphate [cytosol] + H+ [cytosol] + PAN [cytosol]

14. ATP:pantothenate 4'-phosphotransferase (rxn12510_c), EC 2.7.1.33
   PAN + ATP <=> 4-phosphopantothenate + ADP + H+  (cytosol)
   Genes: bsu:BSU23760 or bss:BSUW23_00360

15. (R)-4'-Phosphopantothenate:L-Cysteine Ligase (rxn09177_c), EC 6.3.2.5
   4-phosphopantothenate + CTP + L-Cysteine => PPi + CMP + 2 H+ + (R)-4'-Phosphopantothenoyl-L-cysteine  (cytosol)
   Genes: bst:GYO_1919 or agw:QT03_C0001G0960

16. Pantothenate amidohydrolase (rxn01792_c), EC 3.5.1.22
   H2O + PAN <=> beta-Alanine + Pantoate  (cytosol)

Genes: bss:BSUW23_02405, acti:UA75_21480, bst:GYO_0570, amyc:CU254_22845, bsy:I653_13880, bss:BSUW23_13720, bsr:I33_2882, bst:GYO_3960, bst:GYO_2469, bsu:BSU23760, bss:BSUW23_00360, bss:BSUW23_07425, bss:BSUW23_07780, bsu:BSU15020, hay:C3V42_02875, bsu:BSU21870, bst:GYO_1919, agw:QT03_C0001G0960, bsu:BSU28290